A KEGG organism pathway
Organism: Staphylococcus aureus subsp. aureus ED98 (Prokaryotes > Bacteria > Bacilli > Staphylococcus)
Projected from a reference pathway through KEGG orthologs, so not all of it need apply to this organism.

[Reactions]
  4-Methylcatechol => 2-Hydroxy-5-methyl-cis,cis-muconic semialdehyde. 4-Methylcatechol + Oxygen <=> 2-Hydroxy-5-methyl-cis,cis-muconic semialdehyde (R05295, EC 1.13.11.2). Catalysed by catechol 2,3-dioxygenase: SAAV_1166, SAAV_2587.
  2-Hydroxy-5-methyl-cis,cis-muconate <=> 2-Oxo-5-methyl-cis-muconate (R05389, EC 5.3.2.6). Catalysed by 4-oxalocrotonate tautomerase: dmpI (SAAV_1343).
  2,3-Dihydroxytoluene => 2-Hydroxy-6-keto-2,4-heptadienoate. 2,3-Dihydroxytoluene + Oxygen <=> 2-Hydroxy-6-keto-2,4-heptadienoate (R04089, EC 1.13.11.2). Catalysed by catechol 2,3-dioxygenase: SAAV_1166, SAAV_2587.

The pathway described above: Xylene degradation - Staphylococcus aureus subsp. aureus ED98
KEGG pathway sad00622
Class: Metabolism > Xenobiotics biodegradation and metabolism
